Cardiolipin Biosynthesis CL(a-13:0/i-16:0/i-21:0/i-15:0) (SMP0046823, PW047729)

Organism: Homo sapiens
Category: Disease

Summary:
Cardiolipin (CL) is an important component of the inner mitochondrial membrane where it constitutes about 20% of the total lipid composition. It is essential for the optimal function of numerous enzymes that are involved in mitochondrial energy metabolism. (Wikipedia) Cardiolipin biosynthesis occurs mainly in the mitochondria, but there also exists an alternative synthesis route for CDP-diacylglycerol that takes place in the endoplasmic reticulum. This second route may supplement this pathway. All membrane-localized enzymes are coloured dark green in the image. First, dihydroxyacetone phosphate (or glycerone phosphate) from glycolysis is used by the cytosolic enzyme glycerol-3-phosphate dehydrogenase [NAD(+)] to synthesize sn-glycerol 3-phosphate. Second, the mitochondrial outer membrane enzyme glycerol-3-phosphate acyltransferase esterifies an acyl-group to the sn-1 position of sn-glycerol 3-phosphate to form 1-acyl-sn-glycerol 3-phosphate (lysophosphatidic acid or LPA). Third, the enzyme 1-acyl-sn-glycerol-3-phosphate acyltransferase converts LPA into phosphatidic acid (PA or 1,2-diacyl-sn-glycerol 3-phosphate) by esterifying an acyl-group to the sn-2 position of the glycerol backbone. PA is then transferred to the inner mitochondrial membrane to continue cardiolipin synthesis. Fourth, magnesium-dependent phosphatidate cytidylyltransferase catalyzes the conversion of PA into CDP-diacylglycerol. Fifth, CDP-diacylglycerol--glycerol-3-phosphate 3-phosphatidyltransferase synthesizes phosphatidylglycerophosphate (PGP). Sixth, phosphatidylglycerophosphatase and protein-tyrosine phosphatase dephosphorylates PGP to form phosphatidylglycerol (PG). Last, cardiolipin synthase catalyzes the synthesis of cardiolipin by transferring a phosphatidyl group from a second CDP-diacylglycerol to PG. It requires a divalent metal cation cofactor. Newly synthesized cardiolipins undergo remodeling, a process carried out by the enzyme tafazzin. A mutated tafazzin gene disrupts this post-synthetic remodeling and causes Barth syndrome (BTHS), an X-linked human disease (PMID: 16973164). BTHS patients seem to lack acyl specificity and consequently, many potential cardiolipin species can exist (PMID: 16226238).

Steps:
1. NADH + Dihydroxyacetone phosphate + Hydrogen Ion => NAD + Glycerol 3-phosphate; enzyme: Glycerol-3-phosphate dehydrogenase [NAD(+)], cytoplasmic (GPD1)
2. Anteisotridecanoyl-CoA + Glycerol 3-phosphate => Coenzyme A + LPA(a-13:0/0:0); enzyme: Glycerol-3-phosphate acyltransferase 1, mitochondrial (GPAM)
3. Isohexadecanoyl-CoA + LPA(a-13:0/0:0) => Coenzyme A + PA(a-13:0/i-16:0); enzyme: 1-acyl-sn-glycerol-3-phosphate acyltransferase epsilon (AGPAT5)
4. Cytidine triphosphate + PA(a-13:0/i-16:0) => CDP-DG(a-13:0/i-16:0) + Pyrophosphate; enzyme: Phosphatidate cytidylyltransferase 2 (CDS2); EC 2.7.7.41
5. CDP-DG(a-13:0/i-16:0) + Glycerol 3-phosphate => Cytidine monophosphate + PGP(a-13:0/i-16:0); enzyme: CDP-diacylglycerol--glycerol-3-phosphate 3-phosphatidyltransferase, mitochondrial (PGS1); EC 2.7.8.5
6. Water + PGP(a-13:0/i-16:0) => Phosphate + PG(a-13:0/i-16:0); enzyme: Phosphatidylglycerophosphatase and protein-tyrosine phosphatase 1 (PTPMT1)
7. CDP-DG(i-21:0/i-15:0) + PG(a-13:0/i-16:0) => CL(a-13:0/i-16:0/i-21:0/i-15:0) + Cytidine monophosphate; enzyme: Cardiolipin synthase (CRLS1)

Linked pathways:
Glycolysis via Dihydroxyacetone phosphate

Proteins:
Phosphatidate cytidylyltransferase 2 (CDS2, O95674); Cardiolipin synthase (CRLS1, Q9UJA2); CDP-diacylglycerol--glycerol-3-phosphate 3-phosphatidyltransferase, mitochondrial (PGS1, Q32NB8); Glycerol-3-phosphate acyltransferase 1, mitochondrial (GPAM, Q9HCL2); Glycerol-3-phosphate dehydrogenase [NAD(+)], cytoplasmic (GPD1, P21695); Phosphatidylglycerophosphatase and protein-tyrosine phosphatase 1 (PTPMT1, Q8WUK0); 1-acyl-sn-glycerol-3-phosphate acyltransferase epsilon (AGPAT5, Q9NUQ2)

Metabolites:
Anteisotridecanoyl-CoA; CDP-DG(a-13:0/i-16:0); CDP-DG(i-21:0/i-15:0); CL(a-13:0/i-16:0/i-21:0/i-15:0); Coenzyme A; Cytidine monophosphate; Cytidine triphosphate; Dihydroxyacetone phosphate; Glycerol 3-phosphate; Hydrogen Ion; Isohexadecanoyl-CoA; LPA(a-13:0/0:0); NAD; NADH; PA(a-13:0/i-16:0); PG(a-13:0/i-16:0); PGP(a-13:0/i-16:0); Phosphate; Pyrophosphate; Water

References:
PMID 16678169, PMID 21173190, PMID 22409430, PMID 18238778, PMID 16460752, PMID 24549054, PMID 7772607, PMID 14702039, PMID 17974005